180332.6 (emmamglass/ProbioticsAndWomensHealth): genome-scale metabolic model of Robinsoniella peoriensis
File 180332.6.sbml in the GitHub repository emmamglass/ProbioticsAndWomensHealth.

The model has 1236 reactions, 1271 metabolites and 1605 genes. Metabolites by compartment: cytosol 1224, extracellular 47.
The model file names no subsystems; reactions are grouped by the subsystem or pathway that their identifiers have in BiGG, VMH, KEGG or MetaCyc, so a group may be only a fragment of its pathway.

Subsystems (reactions, genes):
- Reactions with no subsystem: 94, 301
- Purine metabolism: 80, 152
- Pyrimidine metabolism: 62, 59
- Exchange and demand reactions: 48, 0
- Porphyrin and chlorophyll metabolism: 44, 87
- Transport: 40, 0
- Fatty acid biosynthesis: 36, 24
- Glycolysis / Gluconeogenesis: 31, 82
- Arginine and proline metabolism: 31, 43
- Glycine, serine and threonine metabolism: 31, 47
- Pentose and glucuronate interconversions: 29, 66
- Cysteine and methionine metabolism: 27, 36
- Galactose metabolism: 25, 74
- Phenylalanine, tyrosine and tryptophan biosynthesis: 23, 30
- Amino sugar and nucleotide sugar metabolism: 21, 47
- Glycerophospholipid metabolism: 20, 32
- Pentose phosphate pathway: 20, 50
- Starch and sucrose metabolism: 19, 67
- Fructose and mannose metabolism: 19, 56
- Alanine, aspartate and glutamate metabolism: 19, 44
- One carbon pool by folate: 17, 18
- Valine, leucine and isoleucine biosynthesis: 17, 24
- Nicotinate and nicotinamide metabolism: 17, 30
- Ubiquinone and other terpenoid-quinone biosynthesis: 17, 20
- Glycerolipid metabolism: 15, 39
- Methane metabolism: 15, 34
- Lysine biosynthesis: 14, 34
- Pantothenate and CoA biosynthesis: 14, 20
- Histidine metabolism: 13, 17
- Folate biosynthesis: 13, 16
- Glyoxylate and dicarboxylate metabolism: 12, 25
- Vitamin B6 metabolism: 12, 9
- Terpenoid backbone biosynthesis: 12, 13
- Tryptophan metabolism: 11, 12
- Phenylalanine metabolism: 10, 21
- Inositol phosphate metabolism: 10, 31
- Xylene degradation: 10, 5
- Benzoate degradation: 10, 19
- Riboflavin metabolism: 10, 13
- Pyruvate metabolism: 9, 25
- Drug metabolism - other enzymes: 9, 14
- Valine, leucine and isoleucine degradation: 9, 10
- Thiamine metabolism: 9, 13
- Fluorobenzoate degradation: 9, 4
- Sphingolipid metabolism: 8, 54
- Butanoate metabolism: 8, 11
- Citrate cycle (TCA cycle): 8, 10
- Chloroalkane and chloroalkene degradation: 7, 16
- Selenocompound metabolism: 7, 24
- Propanoate metabolism: 7, 25
- Peptidoglycan biosynthesis: 7, 12
- Streptomycin biosynthesis: 7, 49
- Metabolism of xenobiotics by cytochrome P450: 6, 8
- Lipopolysaccharide biosynthesis: 6, 7
- Nitrogen metabolism: 6, 24
- Fatty Acid Degradation: 6, 11
- beta-Alanine metabolism: 6, 6
- Aminobenzoate degradation: 6, 9
- Glucosinolate biosynthesis: 6, 1
- Chlorocyclohexane and chlorobenzene degradation: 6, 5
- Ascorbate and aldarate metabolism: 5, 11
- Sulfur metabolism: 5, 11
- Biotin metabolism: 5, 5
- Glutathione metabolism: 5, 6
- Cyanoamino acid metabolism: 4, 23
- Taurine and hypotaurine metabolism: 4, 7
- Primary bile acid biosynthesis: 4, 2
- Limonene and pinene degradation: 3, 6
- Caprolactam degradation: 3, 6
- Drug metabolism - cytochrome P450: 3, 4
- Tyrosine metabolism: 3, 10
- Styrene degradation: 3, 5
- Carbon fixation in photosynthetic organisms: 3, 15
- fatty acid beta-oxidation II (peroxisome): 3, 1
- Butirosin and neomycin biosynthesis: 3, 6
- D-Alanine metabolism: 3, 7
- Biosynthesis of type II polyketide products: 3, 2
- D-Glutamine and D-glutamate metabolism: 3, 4
- Monoterpenoid biosynthesis: 3, 1
- Phenylpropanoid biosynthesis: 2, 23
- Naphthalene degradation: 2, 8
- Aminoacyl-tRNA biosynthesis: 2, 5
- Lysine degradation: 2, 2
- Toluene degradation: 2, 2
- molybdenum cofactor biosynthesis: 2, 5
- Phosphonate and phosphinate metabolism: 2, 3
- Lipoic acid metabolism: 2, 1
- Retinol metabolism: 1, 4
- ribose phosphorylation: 1, 2
- N-Glycan biosynthesis: 1, 7
- lactose degradation II: 1, 26
- enterobacterial common antigen biosynthesis: 1, 1
- glycerol degradation V: 1, 5
- Glycosphingolipid biosynthesis - ganglio series: 1, 9
- citrate lyase activation: 1, 1
- Fatty acid elongation: 1, 2
- Ether lipid metabolism: 1, 1
- Biosynthesis of ansamycins: 1, 7
- Biosynthesis of unsaturated fatty acids: 1, 8
- Carbon fixation pathways in prokaryotes: 1, 3
- pyruvate fermentation to acetate and lactate I: 1, 2
- Geraniol degradation: 1, 1
- Synthesis and degradation of ketone bodies: 1, 1
- 4-hydroxyphenylacetate degradation: 1, 1
- superpathway of seleno-compound metabolism: 1, 3
- trehalose degradation I (low osmolarity): 1, 1
- Flavone and flavonol biosynthesis: 1, 2
- Steroid hormone biosynthesis: 1, 2
- superpathway of cytosolic glycolysis (plants), pyruvate dehydrogenase and TCA cycle: 1, 1
- Polyketide sugar unit biosynthesis: 1, 1
- Penicillin and cephalosporin biosynthesis: 1, 1
- cyanate degradation: 1, 1
- S-methyl-5'-thioadenosine degradation III: 1, 1
- iron reduction and absorption: 1, 0
- L-methionine biosynthesis IV (archaea): 1, 0
- superpathway of phospholipid biosynthesis I (bacteria): 1, 0
- L-lysine biosynthesis I: 1, 0
- L-proline biosynthesis II (from arginine): 1, 0
- 1,3-propanediol biosynthesis (engineered): 1, 0

Biomass reaction Biomass Reaction: 0.4 Protein biosynthesis + 0.15 RNA transcription + 0.05 DNA replication + 0.05 Lipid + 0.2 Cofactor Pool + 20 H2O + 20 ATP => Biomass + 20 ADP + 20 Phosphate